Vitamins and Cofactor Biosynthesis in Limosilactobacillus reuteri
Subsystem of Lreu_ca_gp (Lactobacillus_reuteri_MM41A_GEM), a genome-scale metabolic model of Limosilactobacillus reuteri. It holds 4 reactions and 2 genes.
The model file names no subsystems; reactions are grouped by the subsystem or pathway that their identifiers have in BiGG, VMH, KEGG or MetaCyc, so a group may be only a fragment of its pathway.

reaction | equation | compartment | EC | gene rule | PMID
Hydroxymethylpyrimidine kinase (CTP) | 4-Amino-5-hydroxymethyl-2-methylpyrimidine + CTP -> 4-Amino-2-methyl-5-phosphomethylpyrimidine + CDP + H+ | cytosol | - | G_MBLCLPDI_01139 | -
Hydroxymethylpyrimidine kinase (UTP) | 4-Amino-5-hydroxymethyl-2-methylpyrimidine + UTP -> 4-Amino-2-methyl-5-phosphomethylpyrimidine + H+ + UDP | cytosol | - | G_MBLCLPDI_01139 | -
Hydroxymethylpyrimidine kinase (GTP) | 4-Amino-5-hydroxymethyl-2-methylpyrimidine + GTP -> 4-Amino-2-methyl-5-phosphomethylpyrimidine + GDP + H+ | cytosol | - | G_MBLCLPDI_01139 | -
Phosphopantothenate-cysteine ligase | D-4'-Phosphopantothenate + CTP + L-Cysteine -> N-((R)-4-Phosphopantothenoyl)-L-cysteine + CDP + H+ + Phosphate | cytosol | 6.3.2.5 | G_MBLCLPDI_01306 | -

Genes: G_MBLCLPDI_01139, G_MBLCLPDI_01306